# De Novo Triacylglycerol Biosynthesis TG(20:1(11Z)/22:6(4Z,7Z,10Z,13Z,16Z,19Z)/24:1(15Z)) (SMP0091741, PW092762)

Organism: Rattus norvegicus
Category: Metabolic
Propagated by homology from PW023856

## Description
A triglyceride (TG, triacylglycerol, TAG, or triacylglyceride) is an ester derived from glycerol and three fatty acids. Triglycerides are the main constituents of body fat in humans and other animals, as well as vegetable fat. They are also present in the blood to enable the bidirectional transference of adipose fat and blood glucose from the liver, and are a major component of human skin oils (Wikipedia). De novo biosynthesis of triglycerides is also known as the phosphatidic acid pathway, and it is mainly associated with the liver and adipose tissue. All membrane-localized enzymes are coloured dark green in the image. First, dihydroxyacetone phosphate (or glycerone phosphate) from glycolysis is used by the cytosolic enzyme glycerol-3-phosphate dehydrogenase [NAD(+)] to synthesize sn-glycerol 3-phosphate. Second, the mitochondrial outer membrane enzyme glycerol-3-phosphate acyltransferase esterifies an acyl-group to the sn-1 position of sn-glycerol 3-phosphate to form 1-acyl-sn-glycerol 3-phosphate (lysophosphatidic acid or LPA). The next three steps are localized to the endoplasmic reticulum membrane. The enzyme 1-acyl-sn-glycerol-3-phosphate acyltransferase converts LPA into phosphatidic acid (1,2-diacyl-sn-glycerol 3-phosphate) by esterifying an acyl-group to the sn-2 position of the glycerol backbone. Next, magnesium-dependent phosphatidate phosphatase catalyzes the conversion of phosphatidic acid into diacylglycerol. Last, the enzyme diacylglycerol O-acyltransferase synthesizes triacylglycerol from diacylglycerol and a fatty acyl-CoA.

## Proteins
Glycerol-3-phosphate dehydrogenase [NAD(+)] (Gpd1l, D3ZAP9); Glycerol-3-phosphate acyltransferase 2, mitochondrial (Gpat2, D3ZI76); 1-acylglycerol-3-phosphate O-acyltransferase 1; Lipin 2; Diacylglycerol O-acyltransferase 1 (Dgat1, Q9ERM3)

## Metabolites
Coenzyme A; DG(20:1(11Z)/22:6(4Z,7Z,10Z,13Z,16Z,19Z)/0:0); Dihydroxyacetone phosphate; Docosahexaenoyl-CoA; Glycerol 3-phosphate; Gondoyl-CoA; Hydrogen Ion; LPA(20:1(11Z)/0:0); NAD; NADH; Nervonoyl-CoA; PA(20:1(11Z)/22:6(4Z,7Z,10Z,13Z,16Z,19Z)); Phosphate; TG(20:1(11Z)/22:6(4Z,7Z,10Z,13Z,16Z,19Z)/24:1(15Z)); Water

## Reactions
1. NADH + Dihydroxyacetone phosphate + Hydrogen Ion => NAD + Glycerol 3-phosphate; enzyme: Glycerol-3-phosphate dehydrogenase [NAD(+)], cytoplasmic (Gpd1l)
2. Gondoyl-CoA + Glycerol 3-phosphate => Coenzyme A + LPA(20:1(11Z)/0:0); enzyme: Glycerol-3-phosphate acyltransferase 2, mitochondrial (Gpat2)
3. Transport: LPA(20:1(11Z)/0:0) [Mitochondrial Outer Membrane] => LPA(20:1(11Z)/0:0) [Endoplasmic Reticulum Membrane]
4. Docosahexaenoyl-CoA + LPA(20:1(11Z)/0:0) => Coenzyme A + PA(20:1(11Z)/22:6(4Z,7Z,10Z,13Z,16Z,19Z)); enzyme: 1-acylglycerol-3-phosphate O-acyltransferase 1
5. Water + PA(20:1(11Z)/22:6(4Z,7Z,10Z,13Z,16Z,19Z)) => DG(20:1(11Z)/22:6(4Z,7Z,10Z,13Z,16Z,19Z)/0:0) + Phosphate; enzyme: Lipin 2
6. Nervonoyl-CoA + DG(20:1(11Z)/22:6(4Z,7Z,10Z,13Z,16Z,19Z)/0:0) => Coenzyme A + TG(20:1(11Z)/22:6(4Z,7Z,10Z,13Z,16Z,19Z)/24:1(15Z)); enzyme: Diacylglycerol O-acyltransferase (Dgat1)

## Linked pathways
Glycolysis via Dihydroxyacetone phosphate